AGORA2 Providencia alcalifaciens RIMD 1656011: Glyoxylate and dicarboxylate metabolism
Organism: Providencia alcalifaciens RIMD 1656011
10 reactions and 14 genes.
Reactions are grouped by the subsystem they have in other AGORA2 strains.

1. Formate Dehydrogenase, EC 1.2.1.2
   Formate + Nicotinamide adenine dinucleotide => Carbon dioxide + Nicotinamide adenine dinucleotide - reduced  (cytoplasm)
   Genes: HMPREF1565_RS07670 or HMPREF1565_RS07660 or HMPREF1565_RS07665 or HMPREF1565_RS11160 or HMPREF1565_RS02665 or HMPREF1565_RS02655 or HMPREF1565_RS02660

2. Glyoxylate synthase, reversible, EC 2.3.3.9
   Coenzyme A + proton + L-malate <=> Acetyl-CoA + glyoxylate + Water  (cytoplasm)
   Genes: HMPREF1565_RS03010

3. glyoxalate carboligase, EC 4.1.1.47
   2 glyoxylate + proton => 2-Hydroxy-3-oxopropanoate + Carbon dioxide  (cytoplasm)
   Genes: HMPREF1565_RS10150

4. hydroxypyruvate isomerase, EC 5.3.1.22
   3-hydroxypyruvate <=> 2-Hydroxy-3-oxopropanoate  (cytoplasm)
   Genes: HMPREF1565_RS10145

5. tartronate semialdehyde reductase irreversible
   2-Hydroxy-3-oxopropanoate + proton + Nicotinamide adenine dinucleotide - reduced => D-glycerate + Nicotinamide adenine dinucleotide  (cytoplasm)
   Genes: HMPREF1565_RS10140

6. tartronate semialdehyde reductase, NADP, EC 1.1.1.60
   2-Hydroxy-3-oxopropanoate + proton + Nicotinamide adenine dinucleotide phosphate - reduced <=> D-glycerate + Nicotinamide adenine dinucleotide phosphate  (cytoplasm)
   Genes: HMPREF1565_RS10140

7. Glyoxylate Oxidase
   glyoxylate + Water + Nicotinamide adenine dinucleotide => 2 proton + Nicotinamide adenine dinucleotide - reduced + oxalate(2-)  (cytoplasm)
   Genes: HMPREF1565_RS15225

8. Glycolate dehydrogenase (NAD), EC 1.1.1.26
   glyoxylate + proton + Nicotinamide adenine dinucleotide - reduced => glycolate + Nicotinamide adenine dinucleotide  (cytoplasm)
   Genes: HMPREF1565_RS15210

9. Glycolate Dehydrogenase (NADP), EC 1.1.1.79
   glyoxylate + proton + Nicotinamide adenine dinucleotide phosphate - reduced => glycolate + Nicotinamide adenine dinucleotide phosphate  (cytoplasm)
   Genes: HMPREF1565_RS15210 or HMPREF1565_RS15210

10. Phosphoglycolate Phosphatase, EC 3.1.3.18
   2-phosphonatoglycolate(3-) + Water => glycolate + hydrogenphosphate  (cytoplasm)
   Genes: HMPREF1565_RS01990

Genes: HMPREF1565_RS07670, HMPREF1565_RS07660, HMPREF1565_RS07665, HMPREF1565_RS11160, HMPREF1565_RS02665, HMPREF1565_RS02655, HMPREF1565_RS02660, HMPREF1565_RS10150, HMPREF1565_RS15225, HMPREF1565_RS03010, HMPREF1565_RS15210, HMPREF1565_RS10145, HMPREF1565_RS01990, HMPREF1565_RS10140